Lactobacillus plantarum strain RI-510 (Tjmoutinho/Lactobacillus): Ubiquinone and other terpenoid-quinone biosynthesis
Organism: Lactiplantibacillus plantarum
7 reactions and 8 genes.
The model file names no subsystems; reactions are grouped by the subsystem or pathway that their identifiers have in BiGG, VMH, KEGG or MetaCyc, so a group may be only a fragment of its pathway.

reaction | equation | compartment | EC | gene rule | PMID
L-Tyrosine:2-oxoglutarate aminotransferase | 2-Oxoglutarate + L-Tyrosine <=> L-Glutamate + p-hydroxyphenylpyruvate | cytosol | 2.6.1.1, 2.6.1.5, 2.6.1.57 | (1590_._373_._peg_._1421 or 1590_._373_._peg_._2064 or 1590_._373_._peg_._2615 or 1590_._373_._peg_._2617 or 1590_._373_._peg_._2781 or 1590_._373_._peg_._514 or 1590_._373_._peg_._515) or 1590_._373_._peg_._1047 | -
S-adenosyl-L-methionine:3-(all-trans-octaprenyl)benzene-1,2-diol 2-O-methyltransferase | S-Adenosyl-L-methionine + 2-Octaprenyl-6-hydroxyphenol => S-Adenosyl-homocysteine + H+ + 2-Octaprenyl-6-methoxyphenol | cytosol | 2.1.1.222 | - | -
rxn03397_c | S-Adenosyl-L-methionine + 2-Octaprenyl-6-methoxy-1,4-benzoquinone => S-Adenosyl-homocysteine + H+ + 2-Octaprenyl-3-methyl-6-methoxy-1,4-benzoquinone | cytosol | 2.1.1.201 | - | -
2-Octaprenyl-3-methyl-6-methoxy-1,4-benzoquinone ,NADPH2:oxygen oxidoreductase | NADPH + O2 + H+ + 2-Octaprenyl-3-methyl-6-methoxy-1,4-benzoquinone => H2O + NADP + 2-Octaprenyl-3-methyl-5-hydroxy-6-methoxy-1,4-benzoquinone | cytosol | 1.14.13.- | - | -
3-demethylubiquinone-9 3-o-methyltransferase | S-Adenosyl-L-methionine + 2-Octaprenyl-3-methyl-5-hydroxy-6-methoxy-1,4-benzoquinone => S-Adenosyl-homocysteine + H+ + Ubiquinone-8 | cytosol | 2.1.1.64 | - | -
all-trans-octaprenyl-diphosphate:4-hydroxybenzoate 3-octaprenyltransferase | 4-Hydroxybenzoate + Farnesylfarnesylgeraniol => PPi + H+ + 3-Octaprenyl-4-hydroxybenzoate | cytosol | 2.5.1.-, 2.5.1.39 | - | -
3-octaprenyl-4-hydroxybenzoate carboxy-lyase | H+ + 3-Octaprenyl-4-hydroxybenzoate => CO2 + 2-Octaprenylphenol | cytosol | 4.1.1.- | - | -

Genes: 1590_._373_._peg_._1421, 1590_._373_._peg_._2064, 1590_._373_._peg_._2615, 1590_._373_._peg_._2617, 1590_._373_._peg_._2781, 1590_._373_._peg_._514, 1590_._373_._peg_._515, 1590_._373_._peg_._1047